A KEGG organism pathway
Organism: Sinorhizobium meliloti SM11 (Prokaryotes > Bacteria > Alphaproteobacteria > Sinorhizobium)
Derived from the reference map by orthology, which does not show that the pathway is active here.

Genes
SM11_chr2922: hypothetical protein [K01934; EC 6.3.3.2]
SM11_chr3546: 5-formyltetrahydrofolate cyclo-ligase [K01934; EC 6.3.3.2]
folA1 (SM11_chr1193): Dihydrofolate reductase [K00287; EC 1.5.1.3]
glyA (SM11_chr2456): serine hydroxymethyltransferase [K00600; EC 2.1.2.1]
thyA (SM11_chr1191): Thymidylate synthase [K00560; EC 2.1.1.45]
SM11_chr1343: methyltransferase [K00548; EC 2.1.1.13]
bmt (SM11_chr1358): betaine-homocysteine methyltransferase [K00548; EC 2.1.1.13]
metH (SM11_chr3156): 5-methyltetrahydrofolate--homocysteinemethyltransferase [K00548; EC 2.1.1.13]

The pathway described above: Folate transport and metabolism - Sinorhizobium meliloti SM11
KEGG pathway smx04981
Class: Organismal Systems > Digestive system
